Path2Models BMID000000141101: Tetracycline biosynthesis
Organism: Streptococcus pyogenes serotype M6 (strain ATCC BAA-946 / MGAS10394)
1 reaction and 4 genes.
The model assigns no subsystems; reactions are grouped by the KEGG pathway of their KEGG reaction, so a group may be only a fragment of its pathway. Arrows are two-way because the pipeline did not curate directions.

reaction | equation | compartment | EC | gene rule | PMID
MNXR358_i: Acetyl-CoA:carbon-dioxide ligase (ADP-forming) | H(+) + malonyl-CoA(5-) + ADP + phosphate ⇌ acetyl-CoA(4-) + ATP + bicarbonate | intracellular | 6.4.1.2 | M6_Spy1478 or M6_Spy1479 or M6_Spy1480 or M6_Spy1482 | -